A KEGG organism pathway
Organism: Flavobacterium psychrophilum V3-5 (Prokaryotes > Bacteria > Bacteroidota > Flavobacterium)
Genes are placed on KEGG's reference pathway by orthology. The organism may not use every step.

[Reaction sequence 1]
1) ADP => dADP. dADP + Thioredoxin disulfide + H2O <=> Thioredoxin + ADP (R02017, EC 1.17.4.1). Catalysed by ribonucleoside-diphosphate reductase alpha chain: IA03_02255; ribonucleoside-diphosphate reductase beta chain: IA03_02260.
2) dADP <=> dATP. ATP + dADP <=> ADP + dATP (R01137, EC 2.7.4.6). Catalysed by nucleoside-diphosphate kinase: IA03_06760.
3) New starting compound: GDP => dGDP. dGDP + Thioredoxin disulfide + H2O <=> GDP + Thioredoxin (R02019, EC 1.17.4.1). Catalysed by ribonucleoside-diphosphate reductase alpha chain: IA03_02255; ribonucleoside-diphosphate reductase beta chain: IA03_02260.
4) dGDP <=> dGTP. ATP + dGDP <=> ADP + dGTP (R01857, EC 2.7.4.6). Catalysed by nucleoside-diphosphate kinase: IA03_06760.
5) New starting compound: CDP => dCDP. dCDP + Thioredoxin disulfide + H2O <=> Thioredoxin + CDP (R02024, EC 1.17.4.1). Catalysed by ribonucleoside-diphosphate reductase alpha chain: IA03_02255; ribonucleoside-diphosphate reductase beta chain: IA03_02260.
6) dCDP <=> dCTP. ATP + dCDP <=> ADP + dCTP (R02326, EC 2.7.4.6). Catalysed by nucleoside-diphosphate kinase: IA03_06760.
7) New starting compound: UDP <=> dUDP. dUDP + Thioredoxin disulfide + H2O <=> Thioredoxin + UDP (R02018, EC 1.17.4.1). Catalysed by ribonucleoside-diphosphate reductase alpha chain: IA03_02255; ribonucleoside-diphosphate reductase beta chain: IA03_02260.
8) dUDP <=> dUTP. ATP + dUDP <=> ADP + dUTP (R02331, EC 2.7.4.6). Catalysed by nucleoside-diphosphate kinase: IA03_06760.

[Reaction sequence 2]
1) IMP => Xanthosine 5'-phosphate. IMP + NAD+ + H2O <=> Xanthosine 5'-phosphate + NADH + H+ (R01130, EC 1.1.1.205). Catalysed by IMP dehydrogenase: IA03_08835.
2) Xanthosine 5'-phosphate => GMP. ATP + Xanthosine 5'-phosphate + Ammonia <=> AMP + Diphosphate + GMP (R01230, EC 6.3.5.2). Catalysed by GMP synthase (glutamine-hydrolysing): guaA (IA03_09250). Alternatively: ATP + Xanthosine 5'-phosphate + L-Glutamine + H2O <=> AMP + Diphosphate + GMP + L-Glutamate (R01231, EC 6.3.5.2). Catalysed by GMP synthase (glutamine-hydrolysing): guaA.
3) GMP <=> GDP. ATP + GMP <=> ADP + GDP (R00332, EC 2.7.4.8). Catalysed by guanylate kinase: IA03_01690.
4) GDP <=> GTP. ATP + GDP <=> ADP + GTP (R00330, EC 2.7.4.6). Catalysed by nucleoside-diphosphate kinase: IA03_06760.

[Reaction sequence 3]
1) UMP <=> UDP. ATP + UMP <=> ADP + UDP (R00158, EC 2.7.4.22). Catalysed by uridylate kinase: pyrH (IA03_02145).
2) UDP <=> UTP. ATP + UDP <=> ADP + UTP (R00156, EC 2.7.4.6). Catalysed by nucleoside-diphosphate kinase: IA03_06760.
3) UTP => CTP. ATP + UTP + Ammonia <=> ADP + Orthophosphate + CTP (R00571, EC 6.3.4.2). Catalysed by CTP synthase: IA03_09275. Alternatively: ATP + UTP + L-Glutamine + H2O <=> ADP + Orthophosphate + CTP + L-Glutamate (R00573, EC 6.3.4.2). Catalysed by CTP synthase: IA03_09275.
4) CTP <=> CDP. ATP + CDP <=> ADP + CTP (R00570, EC 2.7.4.6). Catalysed by nucleoside-diphosphate kinase: IA03_06760.

[Reaction sequence 4]
1) IMP => N6-(1,2-Dicarboxyethyl)-AMP. GTP + IMP + L-Aspartate <=> GDP + Orthophosphate + N6-(1,2-Dicarboxyethyl)-AMP (R01135, EC 6.3.4.4). Catalysed by adenylosuccinate synthase: IA03_09290.
2) N6-(1,2-Dicarboxyethyl)-AMP => AMP. N6-(1,2-Dicarboxyethyl)-AMP <=> Fumarate + AMP (R01083, EC 4.3.2.2). Catalysed by adenylosuccinate lyase: IA03_08760.
3) AMP <=> ADP. ATP + AMP <=> 2 ADP (R00127, EC 2.7.4.3). Catalysed by adenylate kinase: IA03_06540.
4) ADP <=> ATP. ATP + NDP <=> ADP + Nucleoside triphosphate (R00331, EC 2.7.4.6). Catalysed by nucleoside-diphosphate kinase: IA03_06760.

[Reaction sequence 5 (genes listed for only part of it)]
1) UDP <=> dUDP. Reaction R02018 (IA03_02255, IA03_02260), as in step 7 of reaction sequence 1.
2) dUDP <=> dUTP. Reaction R02331 (IA03_06760), as in step 8 of reaction sequence 1.
3) dUTP => dUMP. dUTP + H2O <=> dUMP + Diphosphate (R02100, EC 3.6.1.23). Catalysed by dUTP diphosphatase: IA03_12155.
4) dUMP => dTMP. dUMP + 5,10-Methylenetetrahydrofolate <=> Dihydrofolate + dTMP (R02101, EC 2.1.1.45). Catalysed by thymidylate synthase: IA03_01605.
5) dTMP => dTDP. Reaction R02094. No gene is listed for this step.
6) dTDP <=> dTTP. ATP + dTDP <=> ADP + dTTP (R02093, EC 2.7.4.6). Catalysed by nucleoside-diphosphate kinase: IA03_06760.

[Reaction sequence 6 (genes listed for only part of it)]
1) GMP => Guanosine. GMP + H2O <=> Guanosine + Orthophosphate (R01227, EC 3.1.3.5). Catalysed by 5'-nucleotidase: IA03_08935; 5'/3'-nucleotidase: IA03_11555.
2) Guanosine <=> Guanine. Guanosine + Orthophosphate <=> Guanine + alpha-D-Ribose 1-phosphate (R02147, EC 2.4.2.1). Catalysed by purine-nucleoside phosphorylase: IA03_07080.
3) Guanine => Xanthine. Reaction R01676. No gene is listed for this step.
4) Xanthine => Urate. Reaction R02103 or R02107. No gene is listed for this step.

[Further reactions]
- IMP => Inosine. IMP + H2O <=> Inosine + Orthophosphate (R01126, EC 3.1.3.5). Catalysed by 5'-nucleotidase: IA03_08935; 5'/3'-nucleotidase: IA03_11555.
- AMP => Adenosine. AMP + H2O <=> Adenosine + Orthophosphate (R00183, EC 3.1.3.5). Catalysed by 5'-nucleotidase: IA03_08935; 5'/3'-nucleotidase: IA03_11555.
- Inosine <=> Hypoxanthine. Inosine + Orthophosphate <=> Hypoxanthine + alpha-D-Ribose 1-phosphate (R01863, EC 2.4.2.1). Catalysed by purine-nucleoside phosphorylase: IA03_07080.
- Adenine => Hypoxanthine. Adenine + H2O <=> Hypoxanthine + Ammonia (R01244, EC 3.5.4.2). Catalysed by adenine deaminase: IA03_05015.
- Hypoxanthine => IMP. IMP + Diphosphate <=> Hypoxanthine + 5-Phospho-alpha-D-ribose 1-diphosphate (R01132, EC 2.4.2.8). Catalysed by hypoxanthine phosphoribosyltransferase: IA03_06545.
- dGTP => Deoxyguanosine. dGTP + H2O <=> Deoxyguanosine + Triphosphate (R01856, EC 3.1.5.1). Catalysed by dGTPase: IA03_01335.
- dGMP => Deoxyguanosine. dGMP + H2O <=> Deoxyguanosine + Orthophosphate (R01968, EC 3.1.3.5). Catalysed by 5'-nucleotidase: IA03_08935; 5'/3'-nucleotidase: IA03_11555.
- Deoxyguanosine <=> Guanine. Deoxyguanosine + Orthophosphate <=> Guanine + 2-Deoxy-D-ribose 1-phosphate (R01969, EC 2.4.2.1). Catalysed by purine-nucleoside phosphorylase: IA03_07080.
- Guanine => GMP. GMP + Diphosphate <=> Guanine + 5-Phospho-alpha-D-ribose 1-diphosphate (R01229, EC 2.4.2.8). Catalysed by hypoxanthine phosphoribosyltransferase: IA03_06545.
- dGMP <=> dGDP. ATP + dGMP <=> ADP + dGDP (R02090, EC 2.7.4.8). Catalysed by guanylate kinase: IA03_01690.
- Uracil => UMP. UMP + Diphosphate <=> Uracil + 5-Phospho-alpha-D-ribose 1-diphosphate (R00966, EC 2.4.2.9). Catalysed by uracil phosphoribosyltransferase: IA03_12260; pyrimidine operon attenuation protein / uracil phosphoribosyltransferase: IA03_06930, IA03_08720.
- UMP => Uridine. UMP + H2O <=> Uridine + Orthophosphate (R00963, EC 3.1.3.5). Catalysed by 5'-nucleotidase: IA03_08935; 5'/3'-nucleotidase: IA03_11555.
- Uridine => UMP. ATP + Uridine <=> ADP + UMP (R00964, EC 2.7.1.48). Catalysed by uridine kinase: IA03_05310.
- Uridine => UMP. GTP + Uridine <=> GDP + UMP (R00968, EC 2.7.1.48). Catalysed by uridine kinase: IA03_05310.
- Uridine <=> Uracil. Uridine + Orthophosphate <=> Uracil + alpha-D-Ribose 1-phosphate (R01876, EC 2.4.2.3). Catalysed by uridine phosphorylase: IA03_04870.
- CMP => Cytidine. CMP + H2O <=> Cytidine + Orthophosphate (R00511, EC 3.1.3.5). Catalysed by 5'-nucleotidase: IA03_08935; 5'/3'-nucleotidase: IA03_11555.
- Cytidine => CMP. ATP + Cytidine <=> ADP + CMP (R00513, EC 2.7.1.48). Catalysed by uridine kinase: IA03_05310.
- CMP <=> CDP. ATP + CMP <=> ADP + CDP (R00512, EC 2.7.4.25). Catalysed by CMP/dCMP kinase: IA03_08300.
- Cytidine => CMP. GTP + Cytidine <=> GDP + CMP (R00517, EC 2.7.1.48). Catalysed by uridine kinase: IA03_05310.
- Cytidine => Uridine. Cytidine + H2O <=> Uridine + Ammonia (R01878, EC 3.5.4.5). Catalysed by cytidine deaminase: IA03_06670.
- dCMP => dUMP. dCMP + H2O <=> dUMP + Ammonia (R01663, EC 3.5.4.12). Catalysed by dCMP deaminase: IA03_02290.
- dUMP => Deoxyuridine. dUMP + H2O <=> Deoxyuridine + Orthophosphate (R02102, EC 3.1.3.5). Catalysed by 5'-nucleotidase: IA03_08935; 5'/3'-nucleotidase: IA03_11555.
- Deoxyuridine => dUMP. ATP + Deoxyuridine <=> ADP + dUMP (R02099, EC 2.7.1.21). Catalysed by thymidine kinase: IA03_05035.
- dCMP => Deoxycytidine. dCMP + H2O <=> Deoxycytidine + Orthophosphate (R01664, EC 3.1.3.5). Catalysed by 5'-nucleotidase: IA03_08935; 5'/3'-nucleotidase: IA03_11555.
- Deoxycytidine => dCMP. ATP + Deoxycytidine <=> ADP + dCMP (R01666, EC 2.7.1.74). Catalysed by deoxyadenosine/deoxycytidine kinase: IA03_01220.
- dCMP <=> dCDP. ATP + dCMP <=> ADP + dCDP (R01665, EC 2.7.4.25). Catalysed by CMP/dCMP kinase: IA03_08300.
- Deoxycytidine => Deoxyuridine. Deoxycytidine + H2O <=> Deoxyuridine + Ammonia (R02485, EC 3.5.4.5). Catalysed by cytidine deaminase: IA03_06670.
- dTMP => Thymidine. dTMP + H2O <=> Thymidine + Orthophosphate (R01569, EC 3.1.3.5). Catalysed by 5'-nucleotidase: IA03_08935; 5'/3'-nucleotidase: IA03_11555.
- Thymidine => dTMP. ATP + Thymidine <=> ADP + dTMP (R01567, EC 2.7.1.21). Catalysed by thymidine kinase: IA03_05035.
- dTTP => dTMP. dTTP + H2O <=> dTMP + Diphosphate (R11323, EC 3.6.1.-). Catalysed by nucleoside triphosphate pyrophosphatase: IA03_06830.
- Adenosine <=> Adenine. Adenosine + Orthophosphate <=> Adenine + alpha-D-Ribose 1-phosphate (R01561, EC 2.4.2.1). Catalysed by purine-nucleoside phosphorylase: IA03_07080.
- Xanthine => Xanthosine 5'-phosphate. Xanthosine 5'-phosphate + Diphosphate <=> Xanthine + 5-Phospho-alpha-D-ribose 1-diphosphate (R02142, EC 2.4.2.8). Catalysed by hypoxanthine phosphoribosyltransferase: IA03_06545.
- Xanthosine 5'-phosphate => Xanthosine. Xanthosine 5'-phosphate + H2O <=> Xanthosine + Orthophosphate (R02719, EC 3.1.3.5). Catalysed by 5'-nucleotidase: IA03_08935; 5'/3'-nucleotidase: IA03_11555.
- Xanthosine <=> Xanthine. Xanthosine + Orthophosphate <=> Xanthine + alpha-D-Ribose 1-phosphate (R02297, EC 2.4.2.1). Catalysed by purine-nucleoside phosphorylase: IA03_07080.
- UTP => UMP. UTP + H2O <=> UMP + Diphosphate (R00662, EC 3.6.1.-). Catalysed by nucleoside triphosphate pyrophosphatase: IA03_06830.
- CTP => CMP. CTP + H2O <=> CMP + Diphosphate (R00515, EC 3.6.1.-). Catalysed by nucleoside triphosphate pyrophosphatase: IA03_06830.
- XTP => Xanthosine 5'-phosphate. XTP + H2O <=> Xanthosine 5'-phosphate + Diphosphate (R02720, EC 3.6.1.66). Catalysed by XTP/dITP diphosphohydrolase: IA03_08830.
- dIDP <=> dITP. ATP + dIDP <=> ADP + dITP (R03530, EC 2.7.4.6). Catalysed by nucleoside-diphosphate kinase: IA03_06760.
- dITP => 2'-Deoxyinosine 5'-phosphate. dITP + H2O <=> 2'-Deoxyinosine 5'-phosphate + Diphosphate (R03531, EC 3.6.1.66). Catalysed by XTP/dITP diphosphohydrolase: IA03_08830.
- 2'-Deoxyinosine 5'-phosphate => Deoxyinosine. 2'-Deoxyinosine 5'-phosphate + H2O <=> Deoxyinosine + Orthophosphate (R12958, EC 3.1.3.5). Catalysed by 5'-nucleotidase: IA03_08935; 5'/3'-nucleotidase: IA03_11555.
- Deoxyinosine <=> Hypoxanthine. Deoxyinosine + Orthophosphate <=> Hypoxanthine + 2-Deoxy-D-ribose 1-phosphate (R02748, EC 2.4.2.1). Catalysed by purine-nucleoside phosphorylase: IA03_07080.
- IDP <=> ITP. ATP + IDP <=> ADP + ITP (R00722, EC 2.7.4.6). Catalysed by nucleoside-diphosphate kinase: IA03_06760.
- dAMP <=> dADP. ATP + dAMP <=> ADP + dADP (R01547, EC 2.7.4.3). Catalysed by adenylate kinase: IA03_06540.
- dAMP => Deoxyadenosine. dAMP + H2O <=> Deoxyadenosine + Orthophosphate (R02088, EC 3.1.3.5). Catalysed by 5'-nucleotidase: IA03_08935; 5'/3'-nucleotidase: IA03_11555.
- Deoxyadenosine => dAMP. ATP + Deoxyadenosine <=> ADP + dAMP (R02089, EC 2.7.1.76). Catalysed by deoxyadenosine/deoxycytidine kinase: IA03_01220.
- Deoxyadenosine <=> Adenine. Deoxyadenosine + Orthophosphate <=> Adenine + 2-Deoxy-D-ribose 1-phosphate (R02557, EC 2.4.2.1). Catalysed by purine-nucleoside phosphorylase: IA03_07080.

This pathway is Nucleotide metabolism - Flavobacterium psychrophilum V3-5.
KEGG pathway fpv01232
Class: Pathway map

[Modules complete in this genome]
- Adenine ribonucleotide biosynthesis, IMP => ADP,ATP (M00049)
- Guanine ribonucleotide biosynthesis, IMP => GDP,GTP (M00050)
- Pyrimidine ribonucleotide biosynthesis, UMP => UDP/UTP,CDP/CTP (M00052)
- Deoxyribonucleotide biosynthesis, ADP/GDP/CDP/UDP => dATP/dGTP/dCTP/dUTP (M00053)
